AGORA2 Acinetobacter calcoaceticus DSM 30006 CIP 81 8: Beta-alanine metabolism
Organism: Acinetobacter calcoaceticus DSM 30006 CIP 81 8
5 reactions and 9 genes.

1. Aminobutyraldehyde Dehydrogenase (ABUTD), EC 1.2.1.-, 1.2.1.19, 1.2.1.3
   4-Aminobutanal + H2O + NAD+ -> 4-Aminobutanoate + 2 H+ + NADH  (cytosol)
   Genes: (F936_RS14535 or F936_RS07790 or F936_RS06070 or F936_RS13665 or F936_RS13815) or F936_RS13935

2. 4-Aminobutyraldehyde:nad[c]+ oxidoreductase (ABUTR), EC 1.2.1.3
   4-Aminobutanal + H2O + NADP+ <-> 4-Aminobutanoate + 2 H+ + NADPH  (cytosol)
   Genes: F936_RS14535 or F936_RS13665 or F936_RS06070 or F936_RS13815 or F936_RS07790

3. Aspartate 1-Decarboxylase (ASP1DC), EC 4.1.1.11, 4.1.1.15
   L-aspartate + H+ -> beta-alanine + CO2  (cytosol)
   Genes: F936_RS15255

4. B-alanine-pyruvate aminotransferase (APATr), EC 2.6.1.18
   beta-alanine + Pyruvate <-> L-alanine + 3-oxopropanoate  (cytosol)
   Genes: F936_RS09520 or F936_RS12785

5. Beta-Aminopropion Aldehyde:NAD+ Oxidoreductase (BAMPPALDOX)
   beta-Aminopropion aldehyde + H2O + NAD+ -> beta-alanine + 2 H+ + NADH  (cytosol)
   Genes: F936_RS07790 or F936_RS13665 or F936_RS06070 or F936_RS13815 or F936_RS14535

Genes: F936_RS14535, F936_RS07790, F936_RS06070, F936_RS13665, F936_RS13815, F936_RS13935, F936_RS09520, F936_RS12785, F936_RS15255